Purine metabolism (De novo) in an organism or community that the file does not name
Subsystem of SRR9205691.asm1 (Gibbons-Lab/2021_microbiome_course_data), a genome-scale metabolic model of an organism or community that the file does not name. It holds 3 reactions and 4 genes.
The model file names no subsystems; reactions are grouped by the subsystem or pathway that their identifiers have in BiGG, VMH, KEGG or MetaCyc, so a group may be only a fragment of its pathway.

1. Phosphoribosylamine---glycine ligase (PPRGL), EC 6.3.4.13
   ATP + Glycine + 5-Phospho-beta-D-ribosylamine <=> ADP + N1-(5-Phospho-D-ribosyl)glycinamide + H+ + Phosphate  (cytosol)
   Genes: k141_12_14

2. Phosphoribosylformylglycinamidine cyclo-ligase (PRFGCL), EC 6.3.3.1
   ATP + 2-(Formamido)-N1-(5-phospho-D-ribosyl)acetamidine => ADP + 5-amino-1-(5-phospho-D-ribosyl)imidazole + Phosphate + H+  (cytosol)
   Genes: k141_12_17

3. Phosphoribosylaminoimidazole carboxylase  ATP dependent (AIRC1)
   5-amino-1-(5-phospho-D-ribosyl)imidazole + ATP + CO2 + H2O => 5-amino-1-(5-phospho-D-ribosyl)imidazole-4-carboxylate + ADP + 2 H+ + Phosphate  (cytosol)
   Genes: k141_12_21 and k141_12_22

Genes: k141_12_21, k141_12_22, k141_12_14, k141_12_17